Zeatin biosynthesis in Candidatus Kinetoplastibacterium galatii TCC219
Subsystem of Path2Models BMID000000142499, a genome-scale metabolic model of Candidatus Kinetoplastibacterium galatii TCC219. It holds 1 reaction and 1 gene.
The model assigns no subsystems; reactions are grouped by the KEGG pathway of their KEGG reaction, so a group may be only a fragment of its pathway. Arrows are two-way because the pipeline did not curate directions.

reaction | equation | compartment | EC | gene rule | PMID
delta2-isopentenyl-diphosphate:tRNA isopentenyltransferase | Dimethylallyl diphosphate + polynucleotide <=> diphosphate(3-) + tRNA containing 6-isopentenyladenosine | intracellular | 2.5.1.75, 2.5.1.8 | ST1E_0960 | -